Shigella dysenteriae M131649 SEED model (ModelSEED/ProjectNotebooks): Reactions with no subsystem (part 3 of 6)
Organism: Shigella dysenteriae M131649
904 reactions and 632 genes.

341. stearoyl-cardiolipin synthase
   2 Phosphatidylglycerol dioctadecanoyl ⇌ Glycerol + Stearoylcardiolipin (B. subtilis)  (cytosol)
   Genes: peg.2187 or peg.2968 or peg.5010

342. glycerol transport in/out via diffusion reversible
   Glycerol [cytosol] ⇌ Glycerol [extracellular]
   Genes: peg.4797

343. myristoyl-cardiolipin synthase
   2 Phosphatidylglycerol ditetradecanoyl ⇌ Glycerol + Myristoylcardiolipin (B. subtilis)  (cytosol)
   Genes: peg.2187 or peg.2968 or peg.5010

344. anteisoheptadecanoyl-Diacylglycerol kinase, EC 2.7.1.107
   ATP + 1,2-Dianteisoheptadecanoyl-sn-glycerol ⇌ ADP + 1,2-dianteisoheptadecanoyl-sn-glycerol 3-phosphate  (cytosol)
   Genes: peg.596

345. anteisoheptadecanoyl-glycerol-3-phosphate O-acyltransferase, EC 2.3.1.15
   Glycerol-3-phosphate + fa12coa → CoA + 1-anteisoheptadecanoyl-sn-glycerol 3-phosphate  (cytosol)
   Genes: peg.595 or (peg.5972 and peg.6282)

346. 15-methyl-hexa-decanoyl-ACP:[acyl-carrier-protein] transferase, EC 2.3.1.0
   CoA + 15-methyl-hexa-decanoyl-ACP ⇌ fa11coa + ACP  (cytosol)
   Genes: INITIAL GAP FILLING

347. isoheptadecanoyl-glycerol-3-phosphate O-acyltransferase, EC 2.3.1.15
   Glycerol-3-phosphate + fa11coa → CoA + 1-isoheptadecanoyl-sn-glycerol 3-phosphate  (cytosol)
   Genes: peg.595 or (peg.5972 and peg.6282)

348. malonyl-ACP:[acyl-carrier-protein] transferase, EC 2.3.1.0
   Malonyl-CoA + ACP ⇌ CoA + Malonyl-acyl-carrierprotein-  (cytosol)
   Genes: GAP FILLING

349. 3-Oxooctodecanoyl-ACP:malonyl-[acyl-carrier-protein] C-acyltransferase (decarboxylating), EC 2.3.1.0
   H+ + hexadecanoyl-acp + Malonyl-acyl-carrierprotein- → CO2 + ACP + 3-Oxooctodecanoyl-ACP  (cytosol)
   Genes: peg.3915 and peg.5211

350. 4-methyl-pentanoyl-ACP:malonyl-[acyl-carrier-protein] C-acyltransferase (decarboxylating), EC 2.3.1.0
   H+ + Malonyl-acyl-carrierprotein- + 4-methyl-pentanoyl-ACP → CO2 + ACP + 6-methyl-3-oxo-heptanoyl-ACP  (cytosol)
   Genes: peg.3915 and peg.5211

351. 9-methyl-decanoyl-ACP:malonyl-[acyl-carrier-protein] C-acyltransferase (decarboxylating), EC 2.3.1.0
   H+ + Malonyl-acyl-carrierprotein- + 9-methyl-decanoyl-ACP → CO2 + ACP + 11-methyl-3-oxo-dodecanoyl-ACP  (cytosol)
   Genes: peg.3915 and peg.5211

352. 11-methyl-3-oxo-dodecanoyl-ACP:NADP+ oxidoreductase, EC 1.1.1.0
   NADPH + H+ + 11-methyl-3-oxo-dodecanoyl-ACP ⇌ NADP + 11-methyl-3-hydroxy-dodecanoyl-ACP  (cytosol)
   Genes: INITIAL GAP FILLING

353. 11-methyl-3-hydroxy-dodecanoyl-ACP hydro-lyase, EC 4.2.1.0
   11-methyl-3-hydroxy-dodecanoyl-ACP ⇌ H2O + 11-methyl-trans-dodec-2-enoyl-ACP  (cytosol)
   Genes: peg.1644

354. 11-methyl-trans-dodec-2-enoyl-ACP:NAD+ oxidoreductase (A-specific), EC 1.3.1.0
   NADH + H+ + 11-methyl-trans-dodec-2-enoyl-ACP → NAD + 11-methyl-dodecanoyl-ACP  (cytosol)
   Genes: peg.2340

355. 11-methyl-dodecanoyl-ACP:malonyl-[acyl-carrier-protein] C-acyltransferase (decarboxylating), EC 2.3.1.0
   H+ + Malonyl-acyl-carrierprotein- + 11-methyl-dodecanoyl-ACP → CO2 + ACP + 13-methyl-3-oxo-tetra-decanoyl-ACP  (cytosol)
   Genes: peg.3915 and peg.5211

356. 13-methyl-3-oxo-tetra-decanoyl-ACP:NADP+ oxidoreductase, EC 1.1.1.0
   NADPH + H+ + 13-methyl-3-oxo-tetra-decanoyl-ACP ⇌ NADP + 13-methyl-3-hydroxy-tetra-decanoyl-ACP  (cytosol)
   Genes: INITIAL GAP FILLING

357. 13-methyl-3-hydroxy-tetra-decanoyl-ACP hydro-lyase, EC 4.2.1.0
   13-methyl-3-hydroxy-tetra-decanoyl-ACP ⇌ H2O + 13-methyl-trans-tetra-dec-2-enoyl-ACP  (cytosol)
   Genes: peg.1644

358. 13-methyl-trans-tetra-dec-2-enoyl-ACP:NAD+ oxidoreductase (A-specific), EC 1.3.1.0
   NADH + H+ + 13-methyl-trans-tetra-dec-2-enoyl-ACP → NAD + 13-methyl-tetra-decanoyl-ACP  (cytosol)
   Genes: peg.2340

359. 13-methyl-tetra-decanoyl-ACP:malonyl-[acyl-carrier-protein] C-acyltransferase (decarboxylating), EC 2.3.1.0
   H+ + Malonyl-acyl-carrierprotein- + 13-methyl-tetra-decanoyl-ACP → CO2 + ACP + 15-methyl-3-oxo-hexa-decanoyl-ACP  (cytosol)
   Genes: peg.3915 and peg.5211

360. 15-methyl-3-oxo-hexa-decanoyl-ACP:NADP+ oxidoreductase, EC 1.1.1.0
   NADPH + H+ + 15-methyl-3-oxo-hexa-decanoyl-ACP ⇌ NADP + 15-methyl-3-hydroxy-hexa-decanoyl-ACP  (cytosol)
   Genes: INITIAL GAP FILLING

361. 15-methyl-3-hydroxy-hexa-decanoyl-ACP hydro-lyase, EC 4.2.1.0
   15-methyl-3-hydroxy-hexa-decanoyl-ACP ⇌ H2O + 15-methyl-trans-hexa-dec-2-enoyl-ACP  (cytosol)
   Genes: peg.1644

362. 15-methyl-trans-hexa-dec-2-enoyl-ACP:NAD+ oxidoreductase (A-specific), EC 1.3.1.0
   NADH + H+ + 15-methyl-trans-hexa-dec-2-enoyl-ACP → NAD + 15-methyl-hexa-decanoyl-ACP  (cytosol)
   Genes: peg.2340

363. 4-methyl-hexanoyl-ACP:malonyl-[acyl-carrier-protein] C-acyltransferase (decarboxylating), EC 2.3.1.0
   H+ + Malonyl-acyl-carrierprotein- + 4-methyl-hexanoyl-ACP → CO2 + ACP + 6-methyl-3-oxo-octanoyl-ACP  (cytosol)
   Genes: peg.3915 and peg.5211

364. 6-methyl-3-oxo-octanoyl-ACP:NADP+ oxidoreductase, EC 1.1.1.0
   NADPH + H+ + 6-methyl-3-oxo-octanoyl-ACP ⇌ NADP + 6-methyl-3-hydroxy-octanoyl-ACP  (cytosol)
   Genes: INITIAL GAP FILLING

365. 6-methyl-3-hydroxy-octanoyl-ACP hydro-lyase, EC 4.2.1.0
   6-methyl-3-hydroxy-octanoyl-ACP ⇌ H2O + 6-methyl-trans-oct-2-enoyl-ACP  (cytosol)
   Genes: peg.1644

366. 6-methyl-trans-oct-2-enoyl-ACP:NAD+ oxidoreductase (A-specific), EC 1.3.1.0
   NADH + H+ + 6-methyl-trans-oct-2-enoyl-ACP → NAD + 6-methyl-octanoyl-ACP  (cytosol)
   Genes: peg.2340

367. 6-methyl-octanoyl-ACP:malonyl-[acyl-carrier-protein] C-acyltransferase (decarboxylating), EC 2.3.1.0
   H+ + Malonyl-acyl-carrierprotein- + 6-methyl-octanoyl-ACP → CO2 + ACP + 8-methyl-3-oxo-decanoyl-ACP  (cytosol)
   Genes: peg.3915 and peg.5211

368. 8-methyl-3-oxo-decanoyl-ACP:NADP+ oxidoreductase, EC 1.1.1.0
   NADPH + H+ + 8-methyl-3-oxo-decanoyl-ACP ⇌ NADP + 8-methyl-3-hydroxy-decanoyl-ACP  (cytosol)
   Genes: INITIAL GAP FILLING

369. 8-methyl-3-hydroxy-decanoyl-ACP hydro-lyase, EC 4.2.1.0
   8-methyl-3-hydroxy-decanoyl-ACP ⇌ H2O + 8-methyl-trans-dec-2-enoyl-ACP  (cytosol)
   Genes: peg.1644

370. 8-methyl-trans-dec-2-enoyl-ACP:NAD+ oxidoreductase (A-specific), EC 1.3.1.0
   NADH + H+ + 8-methyl-trans-dec-2-enoyl-ACP → NAD + 8-methyl-decanoyl-ACP  (cytosol)
   Genes: peg.2340

371. 8-methyl-decanoyl-ACP:malonyl-[acyl-carrier-protein] C-acyltransferase (decarboxylating), EC 2.3.1.0
   H+ + Malonyl-acyl-carrierprotein- + 8-methyl-decanoyl-ACP → CO2 + ACP + 10-methyl-3-oxo-dodecanoyl-ACP  (cytosol)
   Genes: peg.3915 and peg.5211

372. 10-methyl-3-oxo-dodecanoyl-ACP:NADP+ oxidoreductase, EC 1.1.1.0
   NADPH + H+ + 10-methyl-3-oxo-dodecanoyl-ACP ⇌ NADP + 10-methyl-3-hydroxy-dodecanoyl-ACP  (cytosol)
   Genes: INITIAL GAP FILLING

373. 10-methyl-3-hydroxy-dodecanoyl-ACP hydro-lyase, EC 4.2.1.0
   10-methyl-3-hydroxy-dodecanoyl-ACP ⇌ H2O + 10-methyl-trans-dodec-2-enoyl-ACP  (cytosol)
   Genes: peg.1644

374. 10-methyl-trans-dodec-2-enoyl-ACP:NAD+ oxidoreductase (A-specific), EC 1.3.1.0
   NADH + H+ + 10-methyl-trans-dodec-2-enoyl-ACP → NAD + 10-methyl-dodecanoyl-ACP  (cytosol)
   Genes: peg.2340

375. 10-methyl-dodecanoyl-ACP:malonyl-[acyl-carrier-protein] C-acyltransferase (decarboxylating), EC 2.3.1.0
   H+ + Malonyl-acyl-carrierprotein- + 10-methyl-dodecanoyl-ACP → CO2 + ACP + 12-methyl-3-oxo-tetra-decanoyl-ACP  (cytosol)
   Genes: peg.3915 and peg.5211

376. 12-methyl-3-oxo-tetra-decanoyl-ACP:NADP+ oxidoreductase, EC 1.1.1.0
   NADPH + H+ + 12-methyl-3-oxo-tetra-decanoyl-ACP ⇌ NADP + 12-methyl-3-hydroxy-tetra-decanoyl-ACP  (cytosol)
   Genes: INITIAL GAP FILLING

377. 12-methyl-3-hydroxy-tetra-decanoyl-ACP hydro-lyase, EC 4.2.1.0
   12-methyl-3-hydroxy-tetra-decanoyl-ACP ⇌ H2O + 12-methyl-trans-tetra-dec-2-enoyl-ACP  (cytosol)
   Genes: peg.1644

378. 12-methyl-trans-tetra-dec-2-enoyl-ACP:NAD+ oxidoreductase (A-specific), EC 1.3.1.0
   NADH + H+ + 12-methyl-trans-tetra-dec-2-enoyl-ACP → NAD + 12-methyl-tetra-decanoyl-ACP  (cytosol)
   Genes: peg.2340

379. 12-methyl-tetra-decanoyl-ACP:malonyl-[acyl-carrier-protein] C-acyltransferase (decarboxylating), EC 2.3.1.0
   H+ + Malonyl-acyl-carrierprotein- + 12-methyl-tetra-decanoyl-ACP → CO2 + ACP + 14-methyl-3-oxo-hexa-decanoyl-ACP  (cytosol)
   Genes: peg.3915 and peg.5211

380. 14-methyl-3-oxo-hexa-decanoyl-ACP:NADP+ oxidoreductase, EC 1.1.1.0
   NADPH + H+ + 14-methyl-3-oxo-hexa-decanoyl-ACP ⇌ NADP + 14-methyl-3-hydroxy-hexa-decanoyl-ACP  (cytosol)
   Genes: INITIAL GAP FILLING

381. 14-methyl-3-hydroxy-hexa-decanoyl-ACP hydro-lyase, EC 4.2.1.0
   14-methyl-3-hydroxy-hexa-decanoyl-ACP ⇌ H2O + 14-methyl-trans-hexa-dec-2-enoyl-ACP  (cytosol)
   Genes: peg.1644

382. 14-methyl-trans-hexa-dec-2-enoyl-ACP:NAD+ oxidoreductase (A-specific), EC 1.3.1.0
   NADH + H+ + 14-methyl-trans-hexa-dec-2-enoyl-ACP → NAD + 14-methyl-hexa-decanoyl-ACP  (cytosol)
   Genes: peg.2340

383. 5-methyl-hexanoyl-ACP:malonyl-[acyl-carrier-protein] C-acyltransferase (decarboxylating), EC 2.3.1.0
   H+ + Malonyl-acyl-carrierprotein- + 5-methyl-hexanoyl-ACP → CO2 + ACP + 7-methyl-3-oxo-octanoyl-ACP  (cytosol)
   Genes: peg.3915 and peg.5211

384. 7-methyl-3-oxo-octanoyl-ACP:NADP+ oxidoreductase, EC 1.1.1.0
   NADPH + H+ + 7-methyl-3-oxo-octanoyl-ACP ⇌ NADP + 7-methyl-3-hydroxy-octanoyl-ACP  (cytosol)
   Genes: INITIAL GAP FILLING

385. 7-methyl-3-hydroxy-octanoyl-ACP hydro-lyase, EC 4.2.1.0
   7-methyl-3-hydroxy-octanoyl-ACP ⇌ H2O + 7-methyl-trans-oct-2-enoyl-ACP  (cytosol)
   Genes: peg.1644

386. 7-methyl-trans-oct-2-enoyl-ACP:NAD+ oxidoreductase (A-specific), EC 1.3.1.0
   NADH + H+ + 7-methyl-trans-oct-2-enoyl-ACP → NAD + 7-methyl-octanoyl-ACP  (cytosol)
   Genes: peg.2340

387. 7-methyl-octanoyl-ACP:malonyl-[acyl-carrier-protein] C-acyltransferase (decarboxylating), EC 2.3.1.0
   H+ + Malonyl-acyl-carrierprotein- + 7-methyl-octanoyl-ACP → CO2 + ACP + 9-methyl-3-oxo-decanoyl-ACP  (cytosol)
   Genes: peg.3915 and peg.5211

388. 9-methyl-3-oxo-decanoyl-ACP:NADP+ oxidoreductase, EC 1.1.1.0
   NADPH + H+ + 9-methyl-3-oxo-decanoyl-ACP ⇌ NADP + 9-methyl-3-hydroxy-decanoyl-ACP  (cytosol)
   Genes: INITIAL GAP FILLING

389. 9-methyl-3-hydroxy-decanoyl-ACP hydro-lyase, EC 4.2.1.0
   9-methyl-3-hydroxy-decanoyl-ACP ⇌ H2O + 9-methyl-trans-dec-2-enoyl-ACP  (cytosol)
   Genes: peg.1644

390. 9-methyl-trans-dec-2-enoyl-ACP:NAD+ oxidoreductase (A-specific), EC 1.3.1.0
   NADH + H+ + 9-methyl-trans-dec-2-enoyl-ACP → NAD + 9-methyl-decanoyl-ACP  (cytosol)
   Genes: peg.2340

391. 12-methyl-tridecanoyl-ACP:malonyl-[acyl-carrier-protein] C-acyltransferase (decarboxylating), EC 2.3.1.0
   H+ + Malonyl-acyl-carrierprotein- + 12-methyl-tridecanoyl-ACP → CO2 + ACP + 14-methyl-3-oxo-pentadecanoyl-ACP  (cytosol)
   Genes: peg.3915 and peg.5211

392. 6-methyl-heptanoyl-ACP:malonyl-[acyl-carrier-protein] C-acyltransferase (decarboxylating), EC 2.3.1.0
   H+ + Malonyl-acyl-carrierprotein- + 6-methyl-heptanoyl-ACP → CO2 + ACP + 8-methyl-3-oxo-nonanoyl-ACP  (cytosol)
   Genes: peg.3915 and peg.5211

393. 10-methyl-undecanoyl-ACP:malonyl-[acyl-carrier-protein] C-acyltransferase (decarboxylating), EC 2.3.1.0
   H+ + Malonyl-acyl-carrierprotein- + 10-methyl-undecanoyl-ACP → CO2 + ACP + 12-methyl-3-oxo-tridecanoyl-ACP  (cytosol)
   Genes: peg.3915 and peg.5211

394. 8-methyl-nonanoyl-ACP:malonyl-[acyl-carrier-protein] C-acyltransferase (decarboxylating), EC 2.3.1.0
   H+ + Malonyl-acyl-carrierprotein- + 8-methyl-nonanoyl-ACP → CO2 + ACP + 10-methyl-3-oxo-undecanoyl-ACP  (cytosol)
   Genes: peg.3915 and peg.5211

395. 2-methylpropionyl-ACP:malonyl-[acyl-carrier-protein] C-acyltransferase (decarboxylating), EC 2.3.1.0
   H+ + Malonyl-acyl-carrierprotein- + isobutyryl-ACP → CO2 + ACP + 4-methyl-3-oxo-pentanoyl-ACP  (cytosol)
   Genes: peg.3915 and peg.5211

396. 5-methyl-3-oxo-hexanoyl-ACP:NADP+ oxidoreductase, EC 1.1.1.0
   NADPH + H+ + 5-methyl-3-oxo-hexanoyl-ACP ⇌ NADP + 5-methyl-3-hydroxy-hexanoyl-ACP  (cytosol)
   Genes: INITIAL GAP FILLING

397. 5-methyl-3-hydroxy-hexanoyl-ACP hydro-lyase, EC 4.2.1.0
   5-methyl-3-hydroxy-hexanoyl-ACP ⇌ H2O + 5-methyl-trans-hex-2-enoyl-ACP  (cytosol)
   Genes: peg.1644

398. 5-methyl-trans-hex-2-enoyl-ACP:NAD+ oxidoreductase (A-specific), EC 1.3.1.0
   NADH + H+ + 5-methyl-trans-hex-2-enoyl-ACP → NAD + 5-methyl-hexanoyl-ACP  (cytosol)
   Genes: peg.2340

399. 4-methyl-3-oxo-hexanoyl-ACP:NADP+ oxidoreductase, EC 1.1.1.0
   NADPH + H+ + 4-methyl-3-oxo-hexanoyl-ACP ⇌ NADP + 4-methyl-3-hydroxy-hexanoyl-ACP  (cytosol)
   Genes: INITIAL GAP FILLING

400. 4-methyl-3-hydroxy-hexanoyl-ACP hydro-lyase, EC 4.2.1.0
   4-methyl-3-hydroxy-hexanoyl-ACP ⇌ H2O + 4-methyl-trans-hex-2-enoyl-ACP  (cytosol)
   Genes: peg.1644

401. 4-methyl-trans-hex-2-enoyl-ACP:NAD+ oxidoreductase (A-specific), EC 1.3.1.0
   NADH + H+ + 4-methyl-trans-hex-2-enoyl-ACP → NAD + 4-methyl-hexanoyl-ACP  (cytosol)
   Genes: peg.2340

402. Phospholipase A2 (phosphatidate, n-C14:0) (periplasm), EC 3.1.1.4
   H2O + 1,2-ditetradecanoyl-sn-glycerol 3-phosphate ⇌ H+ + Myristic acid + 1-tetradecanoyl-sn-glycerol 3-phosphate  (cytosol)
   Genes: peg.4109

403. Lysophospholipase L2 (2-acylglycerophosphotidate, n-C14:0), EC 3.1.1.5
   H2O + 2-tetradecanoyl-sn-glycerol 3-phosphate ⇌ H+ + Glycerol-3-phosphate + Myristic acid  (cytosol)
   Genes: peg.4105

404. isopentadecanoyl-glycerol-3-phosphate O-acyltransferase, EC 2.3.1.15
   Glycerol-3-phosphate + fa3coa → CoA + 1-isopentadecanoyl-sn-glycerol 3-phosphate  (cytosol)
   Genes: peg.595 or (peg.5972 and peg.6282)

405. isopentadecanoyl-1-acylglycerol-3-phosphate O-acyltransferase, EC 2.3.1.51
   fa3coa + 1-isopentadecanoyl-sn-glycerol 3-phosphate → CoA + 1,2-diisopentadecanoyl-sn-glycerol 3-phosphate  (cytosol)
   Genes: peg.3327

406. isopentadecanoyl-phosphatidate cytidylyltransferase, EC 2.7.7.41
   CTP + 1,2-diisopentadecanoyl-sn-glycerol 3-phosphate ⇌ PPi + CDP-1,2-diisopentadecanoylglycerol  (cytosol)
   Genes: peg.319

407. isopentadecanoyl-CDPdiacylglycerol:sn-glycerol-3-phosphate 3-phosphatidyltransferase, EC 2.7.8.5
   Glycerol-3-phosphate + CDP-1,2-diisopentadecanoylglycerol ⇌ CMP + Diisopentadecanoylphosphatidylglycerophosphate  (cytosol)
   Genes: peg.1672 or peg.5822

408. isopentadecanoyl-Phosphatidylglycerophosphate phosphohydrolase, EC 3.1.3.27
   H2O + Diisopentadecanoylphosphatidylglycerophosphate → Phosphate + H+ + Diisopentadecanoylphosphatidylglycerol  (cytosol)
   Genes: peg.2003 or peg.682

409. isopentadecanoyl-CDPdiacylglycerol-serine O-phosphatidyltransferase, EC 2.7.8.8
   L-Serine + CDP-1,2-diisopentadecanoylglycerol → CMP + H+ + Diisopentadecanoylphosphatidylserine  (cytosol)
   Genes: peg.2876

410. isopentadecanoyl-phosphatidylserine decarboxylase, EC 4.1.1.65
   2 H+ + Diisopentadecanoylphosphatidylserine ⇌ CO2 + Diisopentadecanoylphosphatidylethanolamine  (cytosol)
   Genes: peg.133

411. isopentadecanoyl-Diacylglycerol kinase, EC 2.7.1.107
   ATP + 1,2-Diisopentadecanoyl-sn-glycerol ⇌ ADP + 1,2-diisopentadecanoyl-sn-glycerol 3-phosphate  (cytosol)
   Genes: peg.596

412. isohexadecanoyl-CDPdiacylglycerol:sn-glycerol-3-phosphate 3-phosphatidyltransferase, EC 2.7.8.5
   Glycerol-3-phosphate + CDP-1,2-diisohexadecanoylglycerol ⇌ CMP + Diisohexadecanoylphosphatidylglycerophosphate  (cytosol)
   Genes: peg.1672 or peg.5822

413. isohexadecanoyl-Phosphatidylglycerophosphate phosphohydrolase, EC 3.1.3.27
   H2O + Diisohexadecanoylphosphatidylglycerophosphate → Phosphate + H+ + Diisohexadecanoylphosphatidylglycerol  (cytosol)
   Genes: peg.2003 or peg.682

414. glycerol-3-phosphate dehydrogenase (ubiquinone-8), EC 1.1.99.5
   Glycerol-3-phosphate + Ubiquinone-8 → Glycerone-phosphate + Ubiquinol-8  (cytosol)
   Genes: (peg.2669 and peg.2670 and peg.2671) or peg.4642

415. Phosphatidylglycerol synthase (n-C12:0), EC 2.7.8.5
   Glycerol-3-phosphate + CDP-1,2-didodecanoylglycerol ⇌ CMP + Phosphatidylglycerophosphate didodecanoyl  (cytosol)
   Genes: peg.1672 or peg.5822

416. phosphatidylglycerol phosphate phosphatase (n-C14:0), EC 3.1.3.27
   H2O + Phosphatidylglycerophosphate didodecanoyl → Phosphate + H+ + Phosphatidylglycerol didodecanoyl  (cytosol)
   Genes: peg.2003 or peg.682

417. Phospholipase A1 (phosphatidylglycerol, n-C12:0) (periplasm), EC 3.1.1.32
   H2O + Phosphatidylglycerol didodecanoyl ⇌ H+ + ddca + 2-Acyl-sn-glycero-3-phosphoglycerol dodecanoyl  (cytosol)
   Genes: peg.4109

418. Phospholipase A1 (phosphatidylethanolamine, n-C12:0) (periplasm), EC 3.1.1.32
   H2O + phosphatidylethanolamine didodecanoyl ⇌ H+ + ddca + 2-Acyl-sn-glycero-3-phosphoethanolamine dodecanoyl  (cytosol)
   Genes: peg.4109

419. Lysophospholipase L1 (2-acylglycerophosphoglycerol, n-C12:0) (periplasm), EC 3.1.1.5
   H2O + 1-Acyl-sn-glycero-3-phosphoglycerol dodecanoyl ⇌ H+ + ddca + Glycerophosphoglycerol  (cytosol)
   Genes: peg.4105

420. Lysophospholipase L1 (2-acylglycerophosphoethanolamine, n-C12:0) (periplasm), EC 3.1.1.5
   H2O + 1-Acyl-sn-glycero-3-phosphoethanolamine dodecanoyl ⇌ H+ + Glycerophosphoethanolamine + ddca  (cytosol)
   Genes: peg.4105

421. Lysophospholipase L2 (2-acylglycerophosphoethanolamine, n-C16:1), EC 3.1.1.5
   H2O + 2-Acyl-sn-glycero-3-phosphoethanolamine hexadec-9-enoyl ⇌ H+ + Glycerophosphoethanolamine + hexadecenoate  (cytosol)
   Genes: peg.4105

422. Lysophospholipase L1 (2-acylglycerophosphoethanolamine, n-C16:1) (periplasm), EC 3.1.1.5
   H2O + 1-Acyl-sn-glycero-3-phosphoethanolamine hexadec-9-enoyl ⇌ H+ + Glycerophosphoethanolamine + hexadecenoate  (cytosol)
   Genes: peg.4105

423. Lysophospholipase L1 (2-acylglycerophosphoethanolamine, n-C18:1) (periplasm), EC 3.1.1.5
   H2O + L-2-Lysophosphatidylethanolamine ⇌ H+ + Glycerophosphoethanolamine + octadecenoate  (cytosol)
   Genes: peg.4105

424. Lysophospholipase L2 (2-acylglycerophosphoethanolamine, n-C18:1), EC 3.1.1.5
   H2O + 2-Acyl-sn-glycero-3-phosphoethanolamine octadec-11-enoyl ⇌ H+ + Glycerophosphoethanolamine + octadecenoate  (cytosol)
   Genes: peg.4105

425. Lysophospholipase L1 (2-acylglycerophosphoethanolamine, n-C14:1) (periplasm), EC 3.1.1.5
   H2O + 1-Acyl-sn-glycero-3-phosphoethanolamine tetradec-7-enoyl ⇌ H+ + Glycerophosphoethanolamine + tetradecenoate  (cytosol)
   Genes: peg.4105

426. Lysophospholipase L2 (2-acylglycerophosphoethanolamine, n-C14:1), EC 3.1.1.5
   H2O + 2-Acyl-sn-glycero-3-phosphoethanolamine tetradec-7-enoyl ⇌ H+ + Glycerophosphoethanolamine + tetradecenoate  (cytosol)
   Genes: peg.4105

427. Lysophospholipase L2 (2-acylglycerophosphoethanolamine, n-C18:0), EC 3.1.1.5
   H2O + 2-Acyl-sn-glycero-3-phosphoethanolamine (n-C18:0) ⇌ H+ + Glycerophosphoethanolamine + ocdca_C18H35O2  (cytosol)
   Genes: peg.4105

428. Lysophospholipase L1 (2-acylglycerophosphoethanolamine, n-C16:0) (periplasm), EC 3.1.1.5
   H2O + 1-Acyl-sn-glycero-3-phosphoethanolamine hexadecanoyl ⇌ H+ + Palmitate + Glycerophosphoethanolamine  (cytosol)
   Genes: peg.4105

429. Phospholipase A1 (phosphatidylglycerol, n-C16:0) (periplasm), EC 3.1.1.32
   H2O + Phosphatidylglycerol dihexadecanoyl ⇌ H+ + Palmitate + 2-Acyl-sn-glycero-3-phosphoglycerol hexadecanoyl  (cytosol)
   Genes: peg.4109

430. Lysophospholipase L1 (2-acylglycerophosphoglycerol, n-C16:0) (periplasm), EC 3.1.1.5
   H2O + 1-Acyl-sn-glycero-3-phosphoglycerol hexadecanoyl ⇌ H+ + Palmitate + Glycerophosphoglycerol  (cytosol)
   Genes: peg.4105

431. Phospholipase A2 (phosphatidylglycerol, n-C16:0) (periplasm), EC 3.1.1.4
   H2O + Phosphatidylglycerol dihexadecanoyl ⇌ H+ + Palmitate + 1-Acyl-sn-glycero-3-phosphoglycerol hexadecanoyl  (cytosol)
   Genes: peg.4109

432. Phospholipase A2 (phosphatidate, n-C16:0) (periplasm), EC 3.1.1.4
   H2O + 1,2-dihexadecanoyl-sn-glycerol 3-phosphate ⇌ H+ + Palmitate + 1-hexadecanoyl-sn-glycerol 3-phosphate  (cytosol)
   Genes: peg.4109

433. Phospholipase A2 (phosphatidylethanolamine, n-C16:0) (periplasm), EC 3.1.1.4
   H2O + phosphatidylethanolamine dihexadecanoyl ⇌ H+ + Palmitate + 1-Acyl-sn-glycero-3-phosphoethanolamine hexadecanoyl  (cytosol)
   Genes: peg.4109

434. Lysophospholipase L2 (2-acylglycerophosphotidate, n-C16:0), EC 3.1.1.5
   H2O + 2-hexadecanoyl-sn-glycerol 3-phosphate ⇌ H+ + Glycerol-3-phosphate + Palmitate  (cytosol)
   Genes: peg.4105

435. isotetradecanoyl-CDPdiacylglycerol:sn-glycerol-3-phosphate 3-phosphatidyltransferase, EC 2.7.8.5
   Glycerol-3-phosphate + CDP-1,2-diisotetradecanoylglycerol ⇌ CMP + Diisotetradecanoylphosphatidylglycerophosphate  (cytosol)
   Genes: peg.1672 or peg.5822

436. isotetradecanoyl-Phosphatidylglycerophosphate phosphohydrolase, EC 3.1.3.27
   H2O + Diisotetradecanoylphosphatidylglycerophosphate → Phosphate + H+ + Diisotetradecanoylphosphatidylglycerol  (cytosol)
   Genes: peg.2003 or peg.682

437. Lysophospholipase L1 (2-acylglycerophosphotidate, n-C12:0) (periplasm), EC 3.1.1.5
   H2O + 1-dodecanoyl-sn-glycerol 3-phosphate ⇌ H+ + Glycerol-3-phosphate + ddca  (cytosol)
   Genes: peg.4105

438. isohexadecanoyl-glycerol-3-phosphate O-acyltransferase, EC 2.3.1.15
   Glycerol-3-phosphate + fa6coa → CoA + 1-isohexadecanoyl-sn-glycerol 3-phosphate  (cytosol)
   Genes: peg.595 or (peg.5972 and peg.6282)

439. isohexadecanoyl-1-acylglycerol-3-phosphate O-acyltransferase, EC 2.3.1.51
   fa6coa + 1-isohexadecanoyl-sn-glycerol 3-phosphate → CoA + 1,2-diisohexadecanoyl-sn-glycerol 3-phosphate  (cytosol)
   Genes: peg.3327

440. isohexadecanoyl-phosphatidate cytidylyltransferase, EC 2.7.7.41
   CTP + 1,2-diisohexadecanoyl-sn-glycerol 3-phosphate ⇌ PPi + CDP-1,2-diisohexadecanoylglycerol  (cytosol)
   Genes: peg.319

441. isohexadecanoyl-CDPdiacylglycerol-serine O-phosphatidyltransferase, EC 2.7.8.8
   L-Serine + CDP-1,2-diisohexadecanoylglycerol → CMP + H+ + Diisohexadecanoylphosphatidylserine  (cytosol)
   Genes: peg.2876

442. isohexadecanoyl-phosphatidylserine decarboxylase, EC 4.1.1.65
   2 H+ + Diisohexadecanoylphosphatidylserine ⇌ CO2 + Diisohexadecanoylphosphatidylethanolamine  (cytosol)
   Genes: peg.133

443. isohexadecanoyl-Diacylglycerol kinase, EC 2.7.1.107
   ATP + 1,2-Diisohexadecanoyl-sn-glycerol ⇌ ADP + 1,2-diisohexadecanoyl-sn-glycerol 3-phosphate  (cytosol)
   Genes: peg.596

444. Lysophospholipase L2 (2-acylglycerophosphotidate, n-C18:0), EC 3.1.1.5
   H2O + 2-octadecanoyl-sn-glycerol 3-phosphate ⇌ H+ + Glycerol-3-phosphate + ocdca  (cytosol)
   Genes: peg.4105

445. myristoyl-glycerol-3-phosphate O-acyltransferase, EC 2.3.1.15
   Glycerol-3-phosphate + Myristoyl-CoA → CoA + 1-tetradecanoyl-sn-glycerol 3-phosphate  (cytosol)
   Genes: peg.595 or (peg.5972 and peg.6282)

446. myristoyl-1-acylglycerol-3-phosphate O-acyltransferase, EC 2.3.1.51
   Myristoyl-CoA + 1-tetradecanoyl-sn-glycerol 3-phosphate → CoA + 1,2-ditetradecanoyl-sn-glycerol 3-phosphate  (cytosol)
   Genes: peg.3327

447. CDP-diacylglycerol synthetase (n-C14:0), EC 2.7.7.41
   CTP + 1,2-ditetradecanoyl-sn-glycerol 3-phosphate ⇌ PPi + CDP-1,2-ditetradecanoylglycerol  (cytosol)
   Genes: peg.319

448. Phosphatidylserine syntase (n-C14:0), EC 2.7.8.8
   L-Serine + CDP-1,2-ditetradecanoylglycerol → CMP + H+ + phosphatidylserine ditetradecanoyl  (cytosol)
   Genes: peg.2876

449. Phosphatidylserine decarboxylase (n-C14:0), EC 4.1.1.65
   2 H+ + phosphatidylserine ditetradecanoyl ⇌ CO2 + phosphatidylethanolamine ditetradecanoyl  (cytosol)
   Genes: peg.133

450. Phospholipase A2 (phosphatidylethanolamine, n-C14:0) (periplasm), EC 3.1.1.4
   H2O + phosphatidylethanolamine ditetradecanoyl ⇌ H+ + Myristic acid + 1-Acyl-sn-glycero-3-phosphoethanolamine tetradecanoyl  (cytosol)
   Genes: peg.4109

451. Phospholipase A2 (phosphatidylglycerol, n-C14:0) (periplasm), EC 3.1.1.4
   H2O + Phosphatidylglycerol ditetradecanoyl ⇌ H+ + Myristic acid + 1-Acyl-sn-glycero-3-phosphoglycerol tetradecanoyl  (cytosol)
   Genes: peg.4109

452. fatty-acid--CoA ligase (tetradecanoate), EC 6.2.1.3
   ATP + CoA + H+ + Myristic acid → PPi + AMP + Myristoyl-CoA  (cytosol)
   Genes: peg.2229 or peg.3467 or peg.5435 or peg.5438 or peg.960

453. Lysophospholipase L1 (2-acylglycerophosphoglycerol, n-C14:0) (periplasm), EC 3.1.1.5
   H2O + 1-Acyl-sn-glycero-3-phosphoglycerol tetradecanoyl ⇌ H+ + Glycerophosphoglycerol + Myristic acid  (cytosol)
   Genes: peg.4105

454. Lysophospholipase L2 (2-acylglycerophosphoglycerol, n-C18:1), EC 3.1.1.5
   H2O + 2-Acyl-sn-glycero-3-phosphoglycerol octadec-11-enoyl ⇌ H+ + Glycerophosphoglycerol + octadecenoate  (cytosol)
   Genes: peg.4105

455. Lysophospholipase L2 (2-acylglycerophosphoglycerol, n-C18:0), EC 3.1.1.5
   H2O + 2-Acyl-sn-glycero-3-phosphoglycerol octadecanoyl ⇌ H+ + Glycerophosphoglycerol + ocdca_C18H35O2  (cytosol)
   Genes: peg.4105

456. Lysophospholipase L1 (2-acylglycerophosphoglycerol, n-C16:1) (periplasm), EC 3.1.1.5
   H2O + 1-Acyl-sn-glycero-3-phosphoglycerol hexadec-9-enoyl ⇌ H+ + Glycerophosphoglycerol + hexadecenoate  (cytosol)
   Genes: peg.4105

457. Lysophospholipase L1 (2-acylglycerophosphoglycerol, n-C18:1) (periplasm), EC 3.1.1.5
   H2O + 1-Acyl-sn-glycero-3-phosphoglycerol octadec-11-enoyl ⇌ H+ + Glycerophosphoglycerol + octadecenoate  (cytosol)
   Genes: peg.4105

458. Lysophospholipase L2 (2-acylglycerophosphoglycerol, n-C12:0), EC 3.1.1.5
   H2O + 2-Acyl-sn-glycero-3-phosphoglycerol dodecanoyl ⇌ H+ + ddca + Glycerophosphoglycerol  (cytosol)
   Genes: peg.4105

459. Phospholipase A2 (phosphatidylethanolamine, n-C12:0) (periplasm), EC 3.1.1.4
   H2O + phosphatidylethanolamine didodecanoyl ⇌ H+ + ddca + 1-Acyl-sn-glycero-3-phosphoethanolamine dodecanoyl  (cytosol)
   Genes: peg.4109

460. Phospholipase A1 (phosphatidate, n-C12:0) (periplasm), EC 3.1.1.32
   H2O + 1,2-didodecanoyl-sn-glycerol 3-phosphate ⇌ H+ + ddca + 2-dodecanoyl-sn-glycerol 3-phosphate  (cytosol)
   Genes: peg.4109

461. Lysophospholipase L2 (2-acylglycerophosphotidate, n-C12:0), EC 3.1.1.5
   H2O + 2-dodecanoyl-sn-glycerol 3-phosphate ⇌ H+ + Glycerol-3-phosphate + ddca  (cytosol)
   Genes: peg.4105

462. glycerol-3-phosphate acyltransferase (C16:0), EC 2.3.1.15
   Glycerol-3-phosphate + Palmitoyl-ACP → ACP + 1-hexadecanoyl-sn-glycerol 3-phosphate  (cytosol)
   Genes: peg.595 or (peg.5972 and peg.6282)

463. Lysophospholipase L1 (2-acylglycerophosphotidate, n-C16:0) (periplasm), EC 3.1.1.5
   H2O + 1-hexadecanoyl-sn-glycerol 3-phosphate ⇌ H+ + Glycerol-3-phosphate + Palmitate  (cytosol)
   Genes: peg.4105

464. Phosphatidylglycerol synthase (n-C16:0), EC 2.7.8.5
   Glycerol-3-phosphate + CDP-1,2-dihexadecanoylglycerol ⇌ CMP + Phosphatidylglycerophosphate dihexadecanoyl  (cytosol)
   Genes: peg.1672 or peg.5822

465. phosphatidylglycerol phosphate phosphatase (n-C16:0), EC 3.1.3.27
   H2O + Phosphatidylglycerophosphate dihexadecanoyl → Phosphate + H+ + Phosphatidylglycerol dihexadecanoyl  (cytosol)
   Genes: peg.2003 or peg.682

466. Lysophospholipase L1 (2-acylglycerophosphotidate, n-C18:0) (periplasm), EC 3.1.1.5
   H2O + 1-octadecanoyl-sn-glycerol 3-phosphate ⇌ H+ + Glycerol-3-phosphate + ocdca  (cytosol)
   Genes: peg.4105

467. Lysophospholipase L2 (2-acylglycerophosphotidate, n-C18:0), EC 3.1.1.5
   H2O + 2-octadecanoyl-sn-glycerol 3-phosphate ⇌ H+ + Glycerol-3-phosphate + ocdca_C18H35O2  (cytosol)
   Genes: peg.4105

468. glycerol-3-phosphate acyltransferase (C14:1), EC 2.3.1.15
   Glycerol-3-phosphate + Tetradecenoyl-ACP → ACP + 1-tetradec-7-enoyl-sn-glycerol 3-phosphate  (cytosol)
   Genes: peg.595 or (peg.5972 and peg.6282)

469. Phospholipase A2 (phosphatidate, n-C14:1) (periplasm), EC 3.1.1.4
   H2O + 1,2-ditetradec-7-enoyl-sn-glycerol 3-phosphate ⇌ H+ + tetradecenoate + 1-tetradec-7-enoyl-sn-glycerol 3-phosphate  (cytosol)
   Genes: peg.4109

470. Phospholipase A1 (phosphatidate, n-C14:1) (periplasm), EC 3.1.1.32
   H2O + 1,2-ditetradec-7-enoyl-sn-glycerol 3-phosphate ⇌ H+ + tetradecenoate + 2-tetradec-7-enoyl-sn-glycerol 3-phosphate  (cytosol)
   Genes: peg.4109

471. Phospholipase A1 (phosphatidylethanolamine, n-C14:1) (periplasm), EC 3.1.1.32
   H2O + phosphatidylethanolamine ditetradec-7-enoyl ⇌ H+ + tetradecenoate + 2-Acyl-sn-glycero-3-phosphoethanolamine tetradec-7-enoyl  (cytosol)
   Genes: peg.4109

472. Lysophospholipase L2 (2-acylglycerophosphoglycerol, n-C14:1), EC 3.1.1.5
   H2O + 2-Acyl-sn-glycero-3-phosphoglycerol tetradec-7-enoyl ⇌ H+ + Glycerophosphoglycerol + tetradecenoate  (cytosol)
   Genes: peg.4105

473. Lysophospholipase L2 (2-acylglycerophosphoglycerol, n-C16:1), EC 3.1.1.5
   H2O + 2-Acyl-sn-glycero-3-phosphoglycerol hexadec-9-enoyl ⇌ H+ + Glycerophosphoglycerol + hexadecenoate  (cytosol)
   Genes: peg.4105

474. Lysophospholipase L1 (2-acylglycerophosphoglycerol, n-C14:1) (periplasm), EC 3.1.1.5
   H2O + 1-Acyl-sn-glycero-3-phosphoglycerol tetradec-7-enoyl ⇌ H+ + Glycerophosphoglycerol + tetradecenoate  (cytosol)
   Genes: peg.4105

475. Lysophospholipase L1 (2-acylglycerophosphoglycerol, n-C18:0) (periplasm), EC 3.1.1.5
   H2O + 1-Acyl-sn-glycero-3-phosphoglycerol octadecanoyl ⇌ H+ + Glycerophosphoglycerol + ocdca_C18H35O2  (cytosol)
   Genes: peg.4105

476. Lysophospholipase L1 (2-acylglycerophosphoglycerol, n-C18:0) (periplasm), EC 3.1.1.5
   H2O + 1-Acyl-sn-glycero-3-phosphoglycerol octadecanoyl ⇌ H+ + ocdca + Glycerophosphoglycerol  (cytosol)
   Genes: peg.4105

477. Phospholipase A1 (phosphatidate, n-C18:0) (periplasm), EC 3.1.1.32
   H2O + 1,2-dioctadecanoyl-sn-glycerol 3-phosphate ⇌ H+ + ocdca + 2-octadecanoyl-sn-glycerol 3-phosphate  (cytosol)
   Genes: peg.4109

478. Phospholipase A1 (phosphatidylglycerol, n-C18:0) (periplasm), EC 3.1.1.32
   H2O + Phosphatidylglycerol dioctadecanoyl ⇌ H+ + ocdca + 2-Acyl-sn-glycero-3-phosphoglycerol octadecanoyl  (cytosol)
   Genes: peg.4109

479. Lysophospholipase L2 (2-acylglycerophosphoethanolamine, n-C18:0), EC 3.1.1.5
   H2O + 2-Acyl-sn-glycero-3-phosphoethanolamine (n-C18:0) ⇌ H+ + Glycerophosphoethanolamine + ocdca  (cytosol)
   Genes: peg.4105

480. Lysophospholipase L2 (2-acylglycerophosphoethanolamine, n-C16:0), EC 3.1.1.5
   H2O + 2-Acyl-sn-glycero-3-phosphoethanolamine (n-C16:0) ⇌ H+ + Palmitate + Glycerophosphoethanolamine  (cytosol)
   Genes: peg.4105

481. Hexadecanoate transport via proton symport
   H+ [extracellular] + Palmitate [extracellular] ⇌ H+ [cytosol] + Palmitate [cytosol]
   Genes: peg.445

482. Phospholipase A1 (phosphatidylethanolamine, n-C16:0) (periplasm), EC 3.1.1.32
   H2O + phosphatidylethanolamine dihexadecanoyl ⇌ H+ + Palmitate + 2-Acyl-sn-glycero-3-phosphoethanolamine (n-C16:0)  (cytosol)
   Genes: peg.4109

483. Phospholipase A1 (phosphatidate, n-C16:0) (periplasm), EC 3.1.1.32
   H2O + 1,2-dihexadecanoyl-sn-glycerol 3-phosphate ⇌ H+ + Palmitate + 2-hexadecanoyl-sn-glycerol 3-phosphate  (cytosol)
   Genes: peg.4109

484. Lysophospholipase L2 (2-acylglycerophosphoglycerol, n-C16:0), EC 3.1.1.5
   H2O + 2-Acyl-sn-glycero-3-phosphoglycerol hexadecanoyl ⇌ H+ + Palmitate + Glycerophosphoglycerol  (cytosol)
   Genes: peg.4105

485. Lysophospholipase L2 (2-acylglycerophosphoglycerol, n-C14:0), EC 3.1.1.5
   H2O + 2-Acyl-sn-glycero-3-phosphoglycerol tetradecanoyl ⇌ H+ + Glycerophosphoglycerol + Myristic acid  (cytosol)
   Genes: peg.4105

486. Lysophospholipase L2 (2-acylglycerophosphoglycerol, n-C18:0), EC 3.1.1.5
   H2O + 2-Acyl-sn-glycero-3-phosphoglycerol octadecanoyl ⇌ H+ + ocdca + Glycerophosphoglycerol  (cytosol)
   Genes: peg.4105

487. Phospholipase A1 (phosphatidylethanolamine, n-C18:0) (periplasm), EC 3.1.1.32
   H2O + phosphatidylethanolamine dioctadecanoyl ⇌ H+ + ocdca + 2-Acyl-sn-glycero-3-phosphoethanolamine (n-C18:0)  (cytosol)
   Genes: peg.4109

488. Phospholipase A2 (phosphatidylethanolamine, n-C18:0) (periplasm), EC 3.1.1.4
   H2O + phosphatidylethanolamine dioctadecanoyl ⇌ 3 H+ + ocdca + L-2-Lysophosphatidylethanolamine  (cytosol)
   Genes: peg.4109

489. Phospholipase A2 (phosphatidylethanolamine, n-C18:1) (periplasm), EC 3.1.1.4
   H2O + phosphatidylethanolamine dioctadec-11-enoyl ⇌ H+ + L-2-Lysophosphatidylethanolamine + octadecenoate  (cytosol)
   Genes: peg.4109

490. Lysophospholipase L1 (2-acylglycerophosphoethanolamine, n-C18:0) (periplasm), EC 3.1.1.5
   H2O + H+ + L-2-Lysophosphatidylethanolamine → Glycerophosphoethanolamine + ocdca  (cytosol)
   Genes: peg.4105

491. Lysophospholipase L1 (2-acylglycerophosphoethanolamine, n-C14:0) (periplasm), EC 3.1.1.5
   H2O + 1-Acyl-sn-glycero-3-phosphoethanolamine tetradecanoyl ⇌ H+ + Glycerophosphoethanolamine + Myristic acid  (cytosol)
   Genes: peg.4105